One subsystem of akk_GCF_018847135.1 (Zhangjyfree/fast-mic-manuscript), a genome-scale metabolic model of an organism or community that the file does not name: 19 reactions and 8 genes.

1. Glycerol:NAD+ oxidoreductase, EC 1.1.1.21
   NAD + Glycerol <=> H+ + NADH + D-Glyceraldehyde  (cytosol)
   Genes: NZ_CP072025_1_1048 or NZ_CP072025_1_1653 or NZ_CP072025_1_2416 or NZ_CP072025_1_2447

2. (R)-2,3-Dihydroxy-3-methylbutanoate:NADP+ oxidoreductase (isomerizing), EC 1.1.1.86
   NADP + (2R)-2,3-dihydroxy-3-methylbutanoate <=> H+ + NADPH + (2S)-2-hydroxy-2-methyl-3-oxobutanoate  (cytosol)
   Genes: NZ_CP072025_1_1310

3. (S)-2-Acetolactate pyruvate-lyase (carboxylating), EC 2.2.1.6
   TPP + (2S)-2-hydroxy-2-methyl-3-oxobutanoate <=> Pyruvate + 2-Hydroxyethyl-ThPP  (cytosol)
   Genes: NZ_CP072025_1_1830

4. pyruvate:pyruvate acetaldehydetransferase (decarboxylating), EC 2.2.1.6
   H+ + 2 Pyruvate => CO2 + ALCTT  (cytosol)
   Genes: NZ_CP072025_1_1830

5. 2-Acetolactate pyruvate-lyase (carboxylating), EC 2.2.1.6
   ALCTT + TPP <=> Pyruvate + 2-Hydroxyethyl-ThPP  (cytosol)
   Genes: NZ_CP072025_1_1830

6. pyruvate:thiamin diphosphate acetaldehydetransferase (decarboxylating), EC 2.2.1.6
   H+ + Pyruvate + TPP => CO2 + 2-Hydroxyethyl-ThPP  (cytosol)
   Genes: NZ_CP072025_1_1037 and NZ_CP072025_1_1830

7. (S)-2-Aceto-2-hydroxybutanoate pyruvate-lyase (carboxylating), EC 2.2.1.6
   2-Hydroxyethyl-ThPP + 2-Oxobutyrate <=> TPP + 2-Aceto-2-hydroxybutanoate  (cytosol)
   Genes: NZ_CP072025_1_1830

8. (S)-2-Aceto-2-hydroxybutanoate:NADP+ oxidoreductase (isomerizing), EC 1.1.1.86
   2-Aceto-2-hydroxybutanoate <=> (R)-3-Hydroxy-3-methyl-2-oxopentanoate  (cytosol)
   Genes: NZ_CP072025_1_1310

9. (R)-2,3-Dihydroxy-3-methylpentanoate:NADP+ oxidoreductase (isomerizing), EC 1.1.1.86
   NADP + 2,3-Dihydroxy-3-methylvalerate <=> H+ + NADPH + (R)-3-Hydroxy-3-methyl-2-oxopentanoate  (cytosol)
   Genes: NZ_CP072025_1_1310

10. ketol-acid reductoisomerase (2-Acetolactate), EC 1.1.1.86
   H+ + NADPH + 2-Aceto-2-hydroxybutanoate <=> NADP + 2,3-Dihydroxy-3-methylvalerate  (cytosol)
   Genes: NZ_CP072025_1_1310

11. (R)-2,3-Dihydroxy-3-methylpentanoate hydro-lyase, EC 4.2.1.9
   2,3-Dihydroxy-3-methylvalerate => H2O + 3MOP  (cytosol)
   Genes: NZ_CP072025_1_1279

12. dihydroxy-acid dehydratase (2,3-dihydroxy-3-methylpentanoate), EC 4.2.1.9
   2,3-Dihydroxy-3-methylvalerate => H2O + (R)-2-Oxo-3-methylpentanoate  (cytosol)
   Genes: NZ_CP072025_1_1279

13. pyruvate:2-oxobutanoate acetaldehydetransferase (decarboxylating), EC 2.2.1.6
   H+ + Pyruvate + 2-Oxobutyrate => CO2 + 2-Aceto-2-hydroxybutanoate  (cytosol)
   Genes: NZ_CP072025_1_1830

14. pyruvate:pyruvate acetaldehydetransferase (decarboxylating), EC 2.2.1.6
   H+ + 2 Pyruvate => CO2 + (2S)-2-hydroxy-2-methyl-3-oxobutanoate  (cytosol)
   Genes: NZ_CP072025_1_1830

15. (S)-2-Acetolactate methylmutase, EC 1.1.1.86
   (2S)-2-hydroxy-2-methyl-3-oxobutanoate <=> 2-Oxo-3-hydroxyisovalerate  (cytosol)
   Genes: NZ_CP072025_1_1310

16. (R)-2,3-Dihydroxy-3-methylbutanoate:NADP+ oxidoreductase (isomerizing), EC 1.1.1.86
   NADP + 2,3-Dihydroxy-isovalerate <=> H+ + NADPH + 2-Oxo-3-hydroxyisovalerate  (cytosol)
   Genes: NZ_CP072025_1_1310

17. 2,3-Dihydroxy-3-methylbutanoate:NADP+ oxidoreductase (isomerizing), EC 1.1.1.86
   H+ + ALCTT + NADPH => NADP + 2,3-Dihydroxy-isovalerate  (cytosol)
   Genes: NZ_CP072025_1_1310

18. 2,3-Dihydroxy-3-methylbutanoate hydro-lyase, EC 4.2.1.9
   2,3-Dihydroxy-isovalerate => H2O + 3-Methyl-2-oxobutanoate  (cytosol)
   Genes: NZ_CP072025_1_1279

19. (R)-2,3-Dihydroxy-3-methylbutanoate hydro-lyase, EC 4.2.1.9
   (2R)-2,3-dihydroxy-3-methylbutanoate => H2O + 3-Methyl-2-oxobutanoate  (cytosol)
   Genes: NZ_CP072025_1_1279

Subsystem: pyruvate fermentation to isobutanol (engineered)